Phenylalanine metabolism in Campylobacter coli LMG 9854
Subsystem of AGORA2 Campylobacter coli LMG 9854, a genome-scale metabolic model of Campylobacter coli LMG 9854, version 2.01. It holds 11 reactions and 14 genes.

reaction | equation | compartment | EC | gene rule | PMID
DDPA: 3-deoxy-D-arabino-heptulosonate 7-phosphate synthetase | D-Erythrose 4-phosphate + H2O + Phosphoenolpyruvate => 2-Dehydro-3-deoxy-D-arabino-heptonate 7-phosphate + phosphate | cytosol | 4.1.2.15 | unknown genes and CCO75_RS07565 | -
DHQS: 3-dehydroquinate synthase | 2-Dehydro-3-deoxy-D-arabino-heptonate 7-phosphate => 3-Dehydroquinate + phosphate | cytosol | 4.2.3.4 | CCO75_RS01460 or WP_002779005.1 | -
DHQTi: 3-dehydroquinate dehydratase, irreversible | 3-Dehydroquinate => 3-Dehydroshikimate + H2O | cytosol | 4.2.1.10 | CCO75_RS00640 or WP_002805548.1 | -
SHK3Dr: shikimate dehydrogenase | 3-Dehydroshikimate + H+ + NADPH <=> NADP+ + Shikimate | cytosol | 1.1.1.25 | CCO75_RS08080 or WP_002783127.1 | -
SHKK: shikimate kinase | ATP + Shikimate => ADP + H+ + Shikimate 5-phosphate | cytosol | 2.7.1.71 | 887302.3.137_1.peg | -
PSCVT: 3-phosphoshikimate 1-carboxyvinyltransferase | Phosphoenolpyruvate + Shikimate 5-phosphate <=> 5-O-(1-Carboxyvinyl)-3-phosphoshikimate + phosphate | cytosol | 2.5.1.19 | 887302.3.544_6.peg | -
CHORS: chorismate synthase | 5-O-(1-Carboxyvinyl)-3-phosphoshikimate => chorismate + phosphate | cytosol | 4.2.3.5 | 887302.3.367_9.peg | -
CHORM: chorismate mutase | chorismate => Prephenate | cytosol | 5.4.99.5 | 887302.3.65_10_13.peg | -
LARGNAT: L-arogenate:2-oxoglutarate aminotransferase | L-Arogenate + Oxaloacetate <=> L-aspartate + Prephenate | cytosol | 2.6.1.57 | 887302.3.1351_21.peg or 887302.3.1623_21.peg or 887302.3.66_17_20.peg or 887302.3.66_17_20.peg | -
PPNDH: prephenate dehydratase | H+ + Prephenate => CO2 + H2O + keto-phenylpyruvate | cytosol | 4.2.1.51 | 887302.3.65_10_13.peg | -
PHETA1: Phenylalanine Transaminase | 2-Oxoglutarate + L-phenylalanine <=> L-glutamate + keto-phenylpyruvate | cytosol | 2.6.1.1, 2.6.1.42, 2.6.1.5, 2.6.1.57, 2.6.1.58, 2.6.1.9 | 887302.3.1351_21.peg or 887302.3.1623_21.peg or 887302.3.66_17_20.peg or 887302.3.66_17_20.peg | -

Genes: 887302.3.65_10_13.peg, 887302.3.367_9.peg, CCO75_RS07565, CCO75_RS01460, WP_002779005.1, CCO75_RS00640, WP_002805548.1, 887302.3.1351_21.peg, 887302.3.1623_21.peg, 887302.3.66_17_20.peg, 887302.3.544_6.peg, CCO75_RS08080, WP_002783127.1, 887302.3.137_1.peg